Cardiolipin Biosynthesis CL(16:0/22:5(4Z,7Z,10Z,13Z,16Z)/20:4(5Z,8Z,11Z,14Z)/22:5(4Z,7Z,10Z,13Z,16Z)) (SMP0092843, PW093864)

Organism: Rattus norvegicus
Category: Metabolic

Summary:
Cardiolipin (CL) is an important component of the inner mitochondrial membrane where it constitutes about 20% of the total lipid composition. It is essential for the optimal function of numerous enzymes that are involved in mitochondrial energy metabolism (Wikipedia). Cardiolipin biosynthesis occurs mainly in the mitochondria, but there also exists an alternative synthesis route for CDP-diacylglycerol that takes place in the endoplasmic reticulum. This second route may supplement this pathway. All membrane-localized enzymes are coloured dark green in the image. First, dihydroxyacetone phosphate (or glycerone phosphate) from glycolysis is used by the cytosolic enzyme glycerol-3-phosphate dehydrogenase [NAD(+)] to synthesize sn-glycerol 3-phosphate. Second, the mitochondrial outer membrane enzyme glycerol-3-phosphate acyltransferase esterifies an acyl-group to the sn-1 position of sn-glycerol 3-phosphate to form 1-acyl-sn-glycerol 3-phosphate (lysophosphatidic acid or LPA). Third, the enzyme 1-acyl-sn-glycerol-3-phosphate acyltransferase converts LPA into phosphatidic acid (PA or 1,2-diacyl-sn-glycerol 3-phosphate) by esterifying an acyl-group to the sn-2 position of the glycerol backbone. PA is then transferred to the inner mitochondrial membrane to continue cardiolipin synthesis. Fourth, magnesium-dependent phosphatidate cytidylyltransferase catalyzes the conversion of PA into CDP-diacylglycerol. Fifth, CDP-diacylglycerol--glycerol-3-phosphate 3-phosphatidyltransferase synthesizes phosphatidylglycerophosphate (PGP). Sixth, phosphatidylglycerophosphatase and protein-tyrosine phosphatase dephosphorylates PGP to form phosphatidylglycerol (PG). Last, cardiolipin synthase catalyzes the synthesis of cardiolipin by transferring a phosphatidyl group from a second CDP-diacylglycerol to PG. It requires a divalent metal cation cofactor.

Proteins:
Phosphatidate cytidylyltransferase (Cds2, G3V8W2); Phosphatidylglycerophosphatase and protein-tyrosine phosphatase 1 (Ptpmt1, G3V7B6); CDP-diacylglycerol--glycerol-3-phosphate 3-phosphatidyltransferase (Pgs1, D4A5W8); Cardiolipin synthase (CMP-forming) (Crls1, Q5U2V5); Glycerol-3-phosphate dehydrogenase [NAD(+)] (Gpd1l, D3ZAP9); Glycerol-3-phosphate acyltransferase 2, mitochondrial (Gpat2, D3ZI76); 1-acylglycerol-3-phosphate O-acyltransferase 1

Metabolites:
CDP-DG(16:0/22:5(4Z,7Z,10Z,13Z,16Z)); CDP-DG(20:4(5Z,8Z,11Z,14Z)/22:5(4Z,7Z,10Z,13Z,16Z)); CL(16:0/22:5(4Z,7Z,10Z,13Z,16Z)/20:4(5Z,8Z,11Z,14Z)/22:5(4Z,7Z,10Z,13Z,16Z)); Coenzyme A; Cytidine monophosphate; Cytidine triphosphate; Dihydroxyacetone phosphate; Glycerol 3-phosphate; Hydrogen Ion; LPA(16:0/0:0); NAD; NADH; Osbondoyl-CoA; PA(16:0/22:5(4Z,7Z,10Z,13Z,16Z)); PG(16:0/22:5(4Z,7Z,10Z,13Z,16Z)); PGP(16:0/22:5(4Z,7Z,10Z,13Z,16Z)); Palmityl-CoA; Phosphate; Pyrophosphate; Water

Steps:
1. NADH + Dihydroxyacetone phosphate + Hydrogen Ion => NAD + Glycerol 3-phosphate; catalyst: Glycerol-3-phosphate dehydrogenase [NAD(+)], cytoplasmic (Gpd1l)
2. Palmityl-CoA + Glycerol 3-phosphate => Coenzyme A + LPA(16:0/0:0); catalyst: Glycerol-3-phosphate acyltransferase 2, mitochondrial (Gpat2)
3. Osbondoyl-CoA + LPA(16:0/0:0) => Coenzyme A + PA(16:0/22:5(4Z,7Z,10Z,13Z,16Z)); catalyst: 1-acylglycerol-3-phosphate O-acyltransferase 1
4. Transport: PA(16:0/22:5(4Z,7Z,10Z,13Z,16Z)) [Mitochondrial Outer Membrane] => PA(16:0/22:5(4Z,7Z,10Z,13Z,16Z)) [Mitochondrial Inner Membrane]
5. PA(16:0/22:5(4Z,7Z,10Z,13Z,16Z)) + Cytidine triphosphate => CDP-DG(16:0/22:5(4Z,7Z,10Z,13Z,16Z)) + Pyrophosphate; catalyst: Phosphatidate cytidylyltransferase (Cds2); EC 2.7.7.41
6. CDP-DG(16:0/22:5(4Z,7Z,10Z,13Z,16Z)) + Glycerol 3-phosphate => Cytidine monophosphate + PGP(16:0/22:5(4Z,7Z,10Z,13Z,16Z)); catalyst: CDP-diacylglycerol--glycerol-3-phosphate 3-phosphatidyltransferase (Pgs1); EC 2.7.8.5
7. Water + PGP(16:0/22:5(4Z,7Z,10Z,13Z,16Z)) => PG(16:0/22:5(4Z,7Z,10Z,13Z,16Z)) + Phosphate; catalyst: Phosphatidylglycerophosphatase and protein-tyrosine phosphatase 1 (Ptpmt1)
8. PG(16:0/22:5(4Z,7Z,10Z,13Z,16Z)) + CDP-DG(20:4(5Z,8Z,11Z,14Z)/22:5(4Z,7Z,10Z,13Z,16Z)) => Cytidine monophosphate + CL(16:0/22:5(4Z,7Z,10Z,13Z,16Z)/20:4(5Z,8Z,11Z,14Z)/22:5(4Z,7Z,10Z,13Z,16Z)); catalyst: Cardiolipin synthase (CMP-forming) (Crls1)

Linked pathways:
Glycolysis via Dihydroxyacetone phosphate